A KEGG organism pathway
Organism: Trinickia caryophylli (Prokaryotes > Bacteria > Betaproteobacteria > Trinickia) (part 2 of 2)
Derived from the reference map by orthology, which does not show that the pathway is active here.

Reaction sequence 15
10. Cobalt-dihydro-precorrin 6 => Cobalt-precorrin 7. Cobalt-dihydro-precorrin 6 + S-Adenosyl-L-methionine <=> Cobalt-precorrin 7 + S-Adenosyl-L-homocysteine + CO2 (R07774, EC 2.1.1.196). Catalysed by precorrin-6B C5,15-methyltransferase / cobalt-precorrin-6B C5,C15-methyltransferase: cbiE (U0034_19565).
11. Cobalt-precorrin 7 => Cobalt-precorrin 8. Cobalt-precorrin 7 + S-Adenosyl-L-methionine <=> Cobalt-precorrin 8 + S-Adenosyl-L-homocysteine (R07775, EC 2.1.1.289). Catalysed by precorrin-6B C5,15-methyltransferase / cobalt-precorrin-6B C5,C15-methyltransferase: cbiE.
12. Cobalt-precorrin 8 <=> Cobyrinate (R05814, EC 5.4.99.60). Catalysed by precorrin-8X/cobalt-precorrin-8 methylmutase: U0034_19555.
13. Cobyrinate => Cob(II)yrinate a,c diamide. Cobyrinate + 2 L-Glutamine + 2 ATP + 2 H2O <=> Cob(II)yrinate a,c diamide + 2 L-Glutamate + 2 ADP + 2 Orthophosphate (R05815, EC 6.3.5.11). Catalysed by cobyrinic acid a,c-diamide synthase: U0034_19505.

Reaction sequence 16 (genes listed for only part of it)
1. Uroporphyrinogen III => Precorrin 2. Reaction R03194 (cobA, hemDX), as in step 1 of reaction sequence 15.
2. Precorrin 2 => Precorrin 3A. S-Adenosyl-L-methionine + Precorrin 2 <=> S-Adenosyl-L-homocysteine + Precorrin 3A + H+ (R03948, EC 2.1.1.130). Catalysed by precorrin-2/cobalt-factor-2 C20-methyltransferase: U0034_19550.
3. Precorrin 3A => Precorrin 3B. Precorrin 3A + Oxygen + NADH + H+ <=> Precorrin 3B + NAD+ + H2O (R05217, EC 1.14.13.83). Catalysed by precorrin-3B synthase: cobG (U0034_19560).
4. Precorrin 3B => Precorrin 4. S-Adenosyl-L-methionine + Precorrin 3B <=> S-Adenosyl-L-homocysteine + Precorrin 4 (R05180, EC 2.1.1.131). Catalysed by cobalt-precorrin 5A hydrolase / cobalt-factor III methyltransferase / precorrin-3B C17-methyltransferase: cobJ.
5. Precorrin 4 => Precorrin 5. S-Adenosyl-L-methionine + Precorrin 4 <=> S-Adenosyl-L-homocysteine + Precorrin 5 (R05181, EC 2.1.1.133). Catalysed by precorrin-4/cobalt-precorrin-4 C11-methyltransferase: cobM.
6. Precorrin 5 => Precorrin 6X. Reaction R05219. No gene is listed for this step.
7. Precorrin 6X => Precorrin 6Y. Precorrin 6Y + NADP+ <=> Precorrin 6X + NADPH + H+ (R05150, EC 1.3.1.54). Catalysed by precorrin-6A/cobalt-precorrin-6A reductase: U0034_19575.
8. Precorrin 6Y => Precorrin 8X. 2 S-Adenosyl-L-methionine + Precorrin 6Y <=> 2 S-Adenosyl-L-homocysteine + Precorrin 8X + CO2 (R05149, EC 2.1.1.132). Catalysed by precorrin-6B C5,15-methyltransferase / cobalt-precorrin-6B C5,C15-methyltransferase: cbiE.
9. Precorrin 8X <=> Hydrogenobyrinate (R05177, EC 5.4.99.61). Catalysed by precorrin-8X/cobalt-precorrin-8 methylmutase: U0034_19555.
10. Hydrogenobyrinate => Hydrogenobyrinate a,c diamide. Hydrogenobyrinate + 2 L-Glutamine + 2 ATP + 2 H2O <=> Hydrogenobyrinate a,c diamide + 2 Orthophosphate + 2 L-Glutamate + 2 ADP (R05224, EC 6.3.5.9). Catalysed by cobyrinic acid a,c-diamide synthase: U0034_19505.
11. Hydrogenobyrinate a,c diamide => Cob(II)yrinate a,c diamide. Hydrogenobyrinate a,c diamide + Cobalt ion + ATP + H2O <=> Cob(II)yrinate a,c diamide + Orthophosphate + ADP + H+ (R05227, EC 6.6.1.2). Catalysed by cobaltochelatase CobN: cobN (U0034_19530).

Reaction sequence 17 (genes listed for only part of it)
1. Malonyl-[acyl-carrier protein] => Malonyl-[acp] methyl ester. S-Adenosyl-L-methionine + Malonyl-[acyl-carrier protein] <=> S-Adenosyl-L-homocysteine + Malonyl-[acp] methyl ester (R09543, EC 2.1.1.197). Catalysed by malonyl-CoA O-methyltransferase: U0034_11945.
2. Malonyl-[acp] methyl ester => 3-Ketoglutaryl-[acp] methyl ester. Malonyl-[acp] methyl ester + Malonyl-[acyl-carrier protein] <=> 3-Ketoglutaryl-[acp] methyl ester + CO2 + Acyl-carrier protein (R10115, EC 2.3.1.179, 2.3.1.41). Catalysed by 3-oxoacyl-[acyl-carrier-protein] synthase I: U0034_05660; 3-oxoacyl-[acyl-carrier-protein] synthase II: fabF (U0034_15920).
3. 3-Ketoglutaryl-[acp] methyl ester => 3-Hydroxyglutaryl-[acp] methyl ester. 3-Ketoglutaryl-[acp] methyl ester + NADPH + H+ <=> 3-Hydroxyglutaryl-[acp] methyl ester + NADP+ (R10116, EC 1.1.1.100). Catalysed by 3-oxoacyl-[acyl-carrier protein] reductase: U0034_03230, U0034_04685, U0034_04755, fabG (U0034_05620), fabG (U0034_09410), U0034_14570, U0034_15260, fabG (U0034_15910), U0034_19705.
4. 3-Hydroxyglutaryl-[acp] methyl ester => Enoylglutaryl-[acp] methyl ester. 3-Hydroxyglutaryl-[acp] methyl ester <=> Enoylglutaryl-[acp] methyl ester + H2O (R10117, EC 4.2.1.59). Catalysed by 3-hydroxyacyl-[acyl-carrier-protein] dehydratase: fabZ (U0034_01710).
5. Enoylglutaryl-[acp] methyl ester => Glutaryl-[acp] methyl ester. Enoylglutaryl-[acp] methyl ester + NADPH + H+ <=> Glutaryl-[acp] methyl ester + NADP+ (R10118, EC 1.3.1.10). Catalysed by enoyl-[acyl-carrier protein] reductase I: fabI (U0034_02120).
6. Glutaryl-[acp] methyl ester => 3-Ketopimeloyl-[acp] methyl ester. Glutaryl-[acp] methyl ester + Malonyl-[acyl-carrier protein] <=> 3-Ketopimeloyl-[acp] methyl ester + CO2 + Acyl-carrier protein (R10119, EC 2.3.1.179, 2.3.1.41). Catalysed by 3-oxoacyl-[acyl-carrier-protein] synthase I: U0034_05660; 3-oxoacyl-[acyl-carrier-protein] synthase II: fabF.
7. 3-Ketopimeloyl-[acp] methyl ester => 3-Hydroxypimeloyl-[acp] methyl ester. 3-Ketopimeloyl-[acp] methyl ester + NADPH + H+ <=> 3-Hydroxypimeloyl-[acp] methyl ester + NADP+ (R10120, EC 1.1.1.100). Catalysed by 3-oxoacyl-[acyl-carrier protein] reductase: U0034_03230, U0034_04685, U0034_04755, fabG, U0034_14570, U0034_15260, U0034_19705.
8. 3-Hydroxypimeloyl-[acp] methyl ester => Enoylpimeloyl-[acp] methyl ester. 3-Hydroxypimeloyl-[acp] methyl ester <=> Enoylpimeloyl-[acp] methyl ester + H2O (R10121, EC 4.2.1.59). Catalysed by 3-hydroxyacyl-[acyl-carrier-protein] dehydratase: fabZ.
9. Enoylpimeloyl-[acp] methyl ester => Pimeloyl-[acyl-carrier protein] methyl ester. Enoylpimeloyl-[acp] methyl ester + NADPH + H+ <=> Pimeloyl-[acyl-carrier protein] methyl ester + NADP+ (R10122, EC 1.3.1.10). Catalysed by enoyl-[acyl-carrier protein] reductase I: fabI.
10. Pimeloyl-[acyl-carrier protein] methyl ester => Pimeloyl-[acyl-carrier protein]. Reaction R09725. No gene is listed for this step.

Reaction sequence 18 (genes listed for only part of it)
1. GTP => 2,5-Diamino-6-(5-phospho-D-ribosylamino)pyrimidin-4(3H)-one. GTP + 4 H2O <=> Formate + 2,5-Diamino-6-(5-phospho-D-ribosylamino)pyrimidin-4(3H)-one + 2 Orthophosphate (R00425, EC 3.5.4.25). Catalysed by GTP cyclohydrolase II: ribA (U0034_22195); 3,4-dihydroxy 2-butanone 4-phosphate synthase / GTP cyclohydrolase II: ribBA (U0034_04600).
2. 2,5-Diamino-6-(5-phospho-D-ribosylamino)pyrimidin-4(3H)-one => 5-Amino-6-(5'-phosphoribosylamino)uracil. 2,5-Diamino-6-(5-phospho-D-ribosylamino)pyrimidin-4(3H)-one + H2O <=> 5-Amino-6-(5'-phosphoribosylamino)uracil + Ammonia (R03459, EC 3.5.4.26). Catalysed by diaminohydroxyphosphoribosylaminopyrimidine deaminase / 5-amino-6-(5-phosphoribosylamino)uracil reductase: ribD (U0034_04545).
3. 5-Amino-6-(5'-phosphoribosylamino)uracil => 5-Amino-6-(5'-phospho-D-ribitylamino)uracil. 5-Amino-6-(5'-phospho-D-ribitylamino)uracil + NADP+ <=> 5-Amino-6-(5'-phosphoribosylamino)uracil + NADPH + H+ (R03458, EC 1.1.1.193). Catalysed by diaminohydroxyphosphoribosylaminopyrimidine deaminase / 5-amino-6-(5-phosphoribosylamino)uracil reductase: ribD.
4. 5-Amino-6-(5'-phospho-D-ribitylamino)uracil => 5-Amino-6-(1-D-ribitylamino)uracil. Reaction R07280. No gene is listed for this step.
5. New starting compound: D-Ribulose 5-phosphate => L-3,4-Dihydroxybutan-2-one 4-phosphate. D-Ribulose 5-phosphate <=> L-3,4-Dihydroxybutan-2-one 4-phosphate + Formate (R07281, EC 4.1.99.12). Catalysed by 3,4-dihydroxy 2-butanone 4-phosphate synthase: ribB (U0034_12710); 3,4-dihydroxy 2-butanone 4-phosphate synthase / GTP cyclohydrolase II: ribBA.
6. 5-Amino-6-(1-D-ribitylamino)uracil + L-3,4-Dihydroxybutan-2-one 4-phosphate => 6,7-Dimethyl-8-(D-ribityl)lumazine. 5-Amino-6-(1-D-ribitylamino)uracil + L-3,4-Dihydroxybutan-2-one 4-phosphate <=> 6,7-Dimethyl-8-(D-ribityl)lumazine + 2 H2O + Orthophosphate (R04457, EC 2.5.1.78). Catalysed by 6,7-dimethyl-8-ribityllumazine synthase: ribH (U0034_04605).
7. 6,7-Dimethyl-8-(D-ribityl)lumazine => Riboflavin. 2 6,7-Dimethyl-8-(D-ribityl)lumazine <=> Riboflavin + 5-Amino-6-(1-D-ribitylamino)uracil (R00066, EC 2.5.1.9). Catalysed by riboflavin synthase: U0034_04550.
8. Riboflavin => FMN. ATP + Riboflavin <=> ADP + FMN (R00549, EC 2.7.1.26). Catalysed by riboflavin kinase / FMN adenylyltransferase: U0034_13975.
9. FMN => FAD. ATP + FMN <=> Diphosphate + FAD (R00161, EC 2.7.7.2). Catalysed by riboflavin kinase / FMN adenylyltransferase: U0034_13975.

Reaction sequence 19
1. L-Glutamine => Carbamoyl phosphate. 2 ATP + L-Glutamine + HCO3- + H2O <=> 2 ADP + Orthophosphate + L-Glutamate + Carbamoyl phosphate (R00575, EC 6.3.5.5). Catalysed by carbamoyl-phosphate synthase large subunit: carB (U0034_03985); carbamoyl-phosphate synthase small subunit: carA (U0034_03990).
2. Carbamoyl phosphate => N-Carbamoyl-L-aspartate. Carbamoyl phosphate + L-Aspartate <=> Orthophosphate + N-Carbamoyl-L-aspartate (R01397, EC 2.1.3.2). Catalysed by aspartate carbamoyltransferase catalytic subunit: U0034_05065, U0034_28410.
3. N-Carbamoyl-L-aspartate => (S)-Dihydroorotate. (S)-Dihydroorotate + H2O <=> N-Carbamoyl-L-aspartate (R01993, EC 3.5.2.3). Catalysed by dihydroorotase: U0034_05060, pyrC (U0034_06445).
4. (S)-Dihydroorotate => Orotate. (S)-Dihydroorotate + Quinone <=> Orotate + Hydroquinone (R01868, EC 1.3.5.2). Catalysed by dihydroorotate dehydrogenase: U0034_08775, U0034_18855.
5. Orotate + 5-Phospho-alpha-D-ribose 1-diphosphate => Orotidine 5'-phosphate. Orotidine 5'-phosphate + Diphosphate <=> Orotate + 5-Phospho-alpha-D-ribose 1-diphosphate (R01870, EC 2.4.2.10). Catalysed by orotate phosphoribosyltransferase: U0034_08375.
6. Orotidine 5'-phosphate => UMP. Orotidine 5'-phosphate <=> UMP + CO2 (R00965, EC 4.1.1.23). Catalysed by orotidine-5'-phosphate decarboxylase: pyrF (U0034_06625).

Reaction sequence 20 (genes listed for only part of it)
1. L-Tryptophan => L-Formylkynurenine. L-Tryptophan + Oxygen <=> L-Formylkynurenine (R00678, EC 1.13.11.11). Catalysed by tryptophan 2,3-dioxygenase: kynA (U0034_13645).
2. L-Formylkynurenine => L-Kynurenine. L-Formylkynurenine + H2O <=> Formate + L-Kynurenine (R01959, EC 3.5.1.9). Catalysed by arylformamidase: kynB (U0034_13655).
3. L-Kynurenine => 3-Hydroxy-L-kynurenine. Reaction R01960. No gene is listed for this step.
4. 3-Hydroxy-L-kynurenine => 3-Hydroxyanthranilate. 3-Hydroxy-L-kynurenine + H2O <=> 3-Hydroxyanthranilate + L-Alanine (R02668, EC 3.7.1.3). Catalysed by kynureninase: kynU (U0034_13650).
5. 3-Hydroxyanthranilate => 2-Amino-3-carboxymuconate semialdehyde. Reaction R02665. No gene is listed for this step.
6. 2-Amino-3-carboxymuconate semialdehyde => Quinolinate. Quinolinate + H2O <=> 2-Amino-3-carboxymuconate semialdehyde (R04293). Non-enzymatic.
7. Quinolinate => Nicotinate D-ribonucleotide. Reaction R03348 (nadC), as in step 3 of reaction sequence 7.
8. Nicotinate D-ribonucleotide => Deamino-NAD+. Reaction R03005 (U0034_15235), as in step 4 of reaction sequence 7.
9. Deamino-NAD+ => NAD+. Reaction R00257 (U0034_21565), as in step 5 of reaction sequence 7.

Reaction sequence 21 (genes listed for only part of it)
1. Sulfur-carrier protein => Adenylyl-[sulfur-carrier protein]. Reaction R07459. No gene is listed for this step.
2. Adenylyl-[sulfur-carrier protein] => Thiocarboxy-[sulfur-carrier protein]. Reaction R07461. No gene is listed for this step.
3. New starting compound: Glycine => Iminoglycine. Glycine + Oxygen <=> Iminoglycine + Hydrogen peroxide (R07463, EC 1.4.3.19). Catalysed by glycine oxidase: U0034_07725.
4. 1-Deoxy-D-xylulose 5-phosphate + Iminoglycine + Thiocarboxy-[sulfur-carrier protein] => 2-[(2R,5Z)-2-Carboxy-4-methylthiazol-5(2H)-ylidene]ethyl phosphate. 1-Deoxy-D-xylulose 5-phosphate + Iminoglycine + Thiocarboxy-[sulfur-carrier protein] <=> 2-[(2R,5Z)-2-Carboxy-4-methylthiazol-5(2H)-ylidene]ethyl phosphate + Sulfur-carrier protein + 2 H2O (R10247, EC 2.8.1.10). Catalysed by thiazole synthase: U0034_07715.
5. 2-[(2R,5Z)-2-Carboxy-4-methylthiazol-5(2H)-ylidene]ethyl phosphate => 2-(2-Carboxy-4-methylthiazol-5-yl)ethyl phosphate. Reaction R09977. No gene is listed for this step.
6. New starting compound: Aminoimidazole ribotide => 4-Amino-2-methyl-5-(phosphooxymethyl)pyrimidine. Aminoimidazole ribotide + S-Adenosyl-L-methionine <=> 4-Amino-2-methyl-5-(phosphooxymethyl)pyrimidine + 5'-Deoxyadenosine + L-Methionine + Formate + CO (R03472, EC 4.1.99.17). Catalysed by phosphomethylpyrimidine synthase: thiC (U0034_16745).
7. 4-Amino-2-methyl-5-(phosphooxymethyl)pyrimidine => 4-Amino-5-hydroxymethyl-2-methylpyrimidine diphosphate. ATP + 4-Amino-2-methyl-5-(phosphooxymethyl)pyrimidine <=> ADP + 4-Amino-5-hydroxymethyl-2-methylpyrimidine diphosphate (R04509, EC 2.7.4.7). Catalysed by hydroxymethylpyrimidine/phosphomethylpyrimidine kinase: thiD (U0034_01875), U0034_05095.
8. 4-Amino-5-hydroxymethyl-2-methylpyrimidine diphosphate + 2-(2-Carboxy-4-methylthiazol-5-yl)ethyl phosphate => Thiamin monophosphate. 4-Amino-5-hydroxymethyl-2-methylpyrimidine diphosphate + 2-(2-Carboxy-4-methylthiazol-5-yl)ethyl phosphate <=> Thiamin monophosphate + Diphosphate + CO2 (R10712, EC 2.5.1.3). Catalysed by thiamine-phosphate pyrophosphorylase: U0034_05820, thiE (U0034_07710).
9. Thiamin monophosphate => Thiamin diphosphate. ATP + Thiamin monophosphate <=> ADP + Thiamin diphosphate (R00617, EC 2.7.4.16). Catalysed by thiamine-monophosphate kinase: thiL (U0034_06610).

Reaction sequence 22 (genes listed for only part of it)
1. D-Erythrose 4-phosphate <=> 4-Phospho-D-erythronate. Reaction R01825. No gene is listed for this step.
2. 4-Phospho-D-erythronate <=> 2-Oxo-3-hydroxy-4-phosphobutanoate. Reaction R04210. No gene is listed for this step.
3. 2-Oxo-3-hydroxy-4-phosphobutanoate <=> O-Phospho-4-hydroxy-L-threonine. O-Phospho-4-hydroxy-L-threonine + 2-Oxoglutarate <=> 2-Oxo-3-hydroxy-4-phosphobutanoate + L-Glutamate (R05085, EC 2.6.1.52). Catalysed by phosphoserine aminotransferase: serC (U0034_08770), serC (U0034_16155).
4. O-Phospho-4-hydroxy-L-threonine => 2-Amino-3-oxo-4-phosphonooxybutyrate. O-Phospho-4-hydroxy-L-threonine + NAD+ <=> 2-Amino-3-oxo-4-phosphonooxybutyrate + NADH + H+ (R05681, EC 1.1.1.262). Catalysed by 4-hydroxythreonine-4-phosphate dehydrogenase: pdxA (U0034_12635).
5. 2-Amino-3-oxo-4-phosphonooxybutyrate => 3-Amino-2-oxopropyl phosphate. 2-Amino-3-oxo-4-phosphonooxybutyrate <=> 3-Amino-2-oxopropyl phosphate + CO2 (R07406, EC 1.1.1.262). Catalysed by 4-hydroxythreonine-4-phosphate dehydrogenase: pdxA.
6. 3-Amino-2-oxopropyl phosphate => Pyridoxine phosphate. 3-Amino-2-oxopropyl phosphate + 1-Deoxy-D-xylulose 5-phosphate <=> Pyridoxine phosphate + Orthophosphate + 2 H2O (R05838, EC 2.6.99.2). Catalysed by pyridoxine 5-phosphate synthase: pdxJ (U0034_15980).
7. Pyridoxine phosphate => Pyridoxal phosphate. Pyridoxine phosphate + Oxygen <=> Hydrogen peroxide + Pyridoxal phosphate (R00278, EC 1.4.3.5). Catalysed by pyridoxamine 5'-phosphate oxidase: pdxH (U0034_13695).

Reaction sequence 23 (genes listed for only part of it)
1. Tetrahydrofolate => 5,10-Methylenetetrahydrofolate. 5,10-Methylenetetrahydrofolate + Glycine + H2O <=> Tetrahydrofolate + L-Serine (R00945, EC 2.1.2.1). Catalysed by glycine hydroxymethyltransferase: glyA (U0034_05535), U0034_18660, U0034_26820.
2. 5,10-Methylenetetrahydrofolate <=> 5,10-Methenyltetrahydrofolate. 5,10-Methylenetetrahydrofolate + NADP+ <=> 5,10-Methenyltetrahydrofolate + NADPH (R01220, EC 1.5.1.5). Catalysed by methylenetetrahydrofolate dehydrogenase (NADP+) / methenyltetrahydrofolate cyclohydrolase: folD (U0034_02880).
3. 5,10-Methenyltetrahydrofolate <=> 10-Formyltetrahydrofolate. 5,10-Methenyltetrahydrofolate + H2O <=> 10-Formyltetrahydrofolate + H+ (R01655, EC 3.5.4.9). Catalysed by methylenetetrahydrofolate dehydrogenase (NADP+) / methenyltetrahydrofolate cyclohydrolase: folD.
4. 10-Formyltetrahydrofolate => Tetrahydrofolate. Reaction R00943. No gene is listed for this step.

Further reactions
Demethylmenaquinol => Menaquinol. Demethylmenaquinol + S-Adenosyl-L-methionine <=> Menaquinol + S-Adenosyl-L-homocysteine (R09736, EC 2.1.1.163). Catalysed by demethylmenaquinone methyltransferase / 2-methoxy-6-polyprenyl-1,4-benzoquinol methylase: ubiE.
Coproporphyrin III => Fe-coproporphyrin III. Fe-coproporphyrin III + 2 H+ <=> Coproporphyrin III + Fe2+ (R11329, EC 4.99.1.9). Catalysed by protoporphyrin/coproporphyrin ferrochelatase: hemH.
D-Glucose 1-phosphate => UDP-glucose. UTP + D-Glucose 1-phosphate <=> Diphosphate + UDP-glucose (R00289, EC 2.7.7.9). Catalysed by UTP--glucose-1-phosphate uridylyltransferase: galU (U0034_17245), galU (U0034_25325).
UDP-glucose => UDP-glucuronate. UDP-glucose + H2O + 2 NAD+ <=> UDP-glucuronate + 2 NADH + 2 H+ (R00286, EC 1.1.1.22). Catalysed by UDPglucose 6-dehydrogenase: U0034_16205, U0034_26485.
L-Gulonate => L-Gulono-1,4-lactone. L-Gulono-1,4-lactone + H2O <=> L-Gulonate (R02933, EC 3.1.1.17). Catalysed by gluconolactonase: U0034_25475.
[5-(Aminomethyl)furan-3-yl]methyl phosphate => [5-(Aminomethyl)furan-3-yl]methyl diphosphate. [5-(Aminomethyl)furan-3-yl]methyl phosphate + ATP <=> [5-(Aminomethyl)furan-3-yl]methyl diphosphate + ADP (R11039, EC 2.7.4.31). Catalysed by 5-(aminomethyl)-3-furanmethanol phosphate kinase: U0034_17435.
3-Aminopropanal => beta-Alanine. 3-Aminopropanal + NAD+ + H2O <=> beta-Alanine + NADH + H+ (R00904, EC 1.2.1.3). Catalysed by aldehyde dehydrogenase (NAD+): U0034_00205, U0034_01545, U0034_02410, U0034_10925, U0034_12345, U0034_12840, U0034_14575, U0034_14935, U0034_21350.
8-Amino-7-(carboxyamino)nonanoate => Dethiobiotin. 8-Amino-7-(carboxyamino)nonanoate + ATP <=> Dethiobiotin + ADP + Orthophosphate (R12934, EC 6.3.3.3). Catalysed by dethiobiotin synthetase: bioD.
Chorismate => 4-Amino-4-deoxychorismate. Chorismate + L-Glutamine <=> 4-Amino-4-deoxychorismate + L-Glutamate (R01716, EC 2.6.1.85). Catalysed by para-aminobenzoate synthetase / 4-amino-4-deoxychorismate lyase: pabB (U0034_05985).
4-Amino-4-deoxychorismate => 4-Aminobenzoate. 4-Amino-4-deoxychorismate <=> 4-Aminobenzoate + Pyruvate (R05553, EC 4.1.3.38). Catalysed by para-aminobenzoate synthetase / 4-amino-4-deoxychorismate lyase: pabB.
Phylloquinone => Phylloquinol. Phylloquinone + NADH + H+ <=> Phylloquinol + NAD+ (R03816, EC 1.6.5.2). Catalysed by NAD(P)H dehydrogenase (quinone): U0034_23730; NAD(P)H dehydrogenase (quinone): U0034_01460, wrbA (U0034_03840); NAD(P)H dehydrogenase (quinone): U0034_24565, U0034_24570.
Heme => Heme O. Heme + H2O + trans,trans-Farnesyl diphosphate <=> Heme O + Diphosphate (R07411, EC 2.5.1.141). Catalysed by heme o synthase: cyoE (U0034_12000).
Heme O => Heme A. Heme O + H2O + 2 Acceptor <=> Heme A + 2 Reduced acceptor (R07412, EC 1.17.99.9). Catalysed by heme a synthase: U0034_11995.
GTP => 7,8-Dihydroneopterin 3'-triphosphate. GTP + H2O <=> 7,8-Dihydroneopterin 3'-triphosphate + Formate (R00424, EC 3.5.4.16). Catalysed by GTP cyclohydrolase IA: folE; GTP cyclohydrolase IB: folE2.
7,8-Dihydroneopterin 3'-triphosphate => 6-Pyruvoyltetrahydropterin. 7,8-Dihydroneopterin 3'-triphosphate <=> 6-Pyruvoyltetrahydropterin + Triphosphate (R04286, EC 4.2.3.12). Catalysed by 6-pyruvoyltetrahydropterin/6-carboxytetrahydropterin synthase: queD (U0034_10625).
4-Methyl-5-(2-phosphooxyethyl)thiazole + 4-Amino-5-hydroxymethyl-2-methylpyrimidine diphosphate => Thiamin monophosphate. 4-Amino-5-hydroxymethyl-2-methylpyrimidine diphosphate + 4-Methyl-5-(2-phosphooxyethyl)thiazole <=> Diphosphate + Thiamin monophosphate (R03223, EC 2.5.1.3). Catalysed by thiamine-phosphate pyrophosphorylase: U0034_05820, thiE.
Menaquinone => Menaquinol. Menaquinone + H+ + NADH <=> Menaquinol + NAD+ (R02964, EC 1.6.5.2). Catalysed by NAD(P)H dehydrogenase (quinone): U0034_23730; NAD(P)H dehydrogenase (quinone): U0034_01460, wrbA; NAD(P)H dehydrogenase (quinone): U0034_24565, U0034_24570.
NAD+ => NADP+. ATP + NAD+ <=> ADP + NADP+ (R00104, EC 2.7.1.23). Catalysed by NAD+ kinase: U0034_06030.
Dihydrofolate <=> Folate. Dihydrofolate + NAD+ <=> Folate + NADH + H+ (R02235, EC 1.5.1.3). Catalysed by dihydrofolate reductase: U0034_15700.
Folate => Tetrahydrofolate. Tetrahydrofolate + 2 NAD+ <=> Folate + 2 NADH + 2 H+ (R00937, EC 1.5.1.3). Catalysed by dihydrofolate reductase: U0034_15700.
Tetrahydrofolate <=> THF-L-glutamate. ATP + Tetrahydrofolate + L-Glutamate <=> ADP + Orthophosphate + THF-L-glutamate (R00942, EC 6.3.2.17). Catalysed by dihydrofolate synthase / folylpolyglutamate synthase: folC.
Folate => Tetrahydrofolate. Tetrahydrofolate + 2 NADP+ <=> Folate + 2 NADPH + 2 H+ (R00940, EC 1.5.1.3). Catalysed by dihydrofolate reductase: U0034_15700.
Dihydrofolate <=> Folate. Dihydrofolate + NADP+ <=> Folate + NADPH + H+ (R02236, EC 1.5.1.3). Catalysed by dihydrofolate reductase: U0034_15700.
4-Amino-5-hydroxymethyl-2-methylpyrimidine => 4-Amino-2-methyl-5-(phosphooxymethyl)pyrimidine. ATP + 4-Amino-5-hydroxymethyl-2-methylpyrimidine <=> ADP + 4-Amino-2-methyl-5-(phosphooxymethyl)pyrimidine (R03471, EC 2.7.1.49). Catalysed by hydroxymethylpyrimidine/phosphomethylpyrimidine kinase: thiD, U0034_05095.
Enzyme N6-(dihydrolipoyl)lysine <=> Enzyme N6-(lipoyl)lysine. Enzyme N6-(dihydrolipoyl)lysine + NAD+ <=> Enzyme N6-(lipoyl)lysine + NADH + H+ (R07618, EC 1.8.1.4). Catalysed by dihydrolipoyl dehydrogenase: lpdA (U0034_02850), lpdA (U0034_18255).
Pyridoxal <=> Pyridoxal phosphate. ATP + Pyridoxal <=> ADP + Pyridoxal phosphate (R00174, EC 2.7.1.35). Catalysed by pyridoxine kinase: pdxY (U0034_16465).
L-Methionine => S-Adenosyl-L-methionine. Orthophosphate + Diphosphate + S-Adenosyl-L-methionine <=> ATP + L-Methionine + H2O (R00177, EC 2.5.1.6). Catalysed by S-adenosylmethionine synthetase: metK (U0034_10830).
Nicotinamide => Nicotinate. Nicotinamide + H2O <=> Nicotinate + Ammonia (R01268, EC 3.5.1.19). Catalysed by nicotinamidase/pyrazinamidase: pncA (U0034_00615).
Nicotinate => Nicotinate D-ribonucleotide. Nicotinate D-ribonucleotide + Diphosphate + ADP + Orthophosphate <=> Nicotinate + 5-Phospho-alpha-D-ribose 1-diphosphate + ATP + H2O + H+ (R01724, EC 6.3.4.21). Catalysed by nicotinate phosphoribosyltransferase: pncB (U0034_15800), U0034_21580.
Cob(I)alamin => Cobamide coenzyme. ATP + Cob(I)alamin <=> Triphosphate + Cobamide coenzyme (R01492, EC 2.5.1.17). Catalysed by cob(I)alamin adenosyltransferase: U0034_06070; cob(I)alamin adenosyltransferase: cobO.
Pyridoxine <=> Pyridoxine phosphate. ATP + Pyridoxine <=> ADP + Pyridoxine phosphate (R01909, EC 2.7.1.35). Catalysed by pyridoxine kinase: pdxY.
3-(4-Hydroxyphenyl)pyruvate => Homogentisate. 3-(4-Hydroxyphenyl)pyruvate + Oxygen <=> Homogentisate + CO2 (R02521, EC 1.13.11.27). Catalysed by 4-hydroxyphenylpyruvate dioxygenase: hppD (U0034_08305), U0034_22050.
L-Cysteine => [Enzyme]-S-sulfanylcysteine. [Enzyme]-cysteine + L-Cysteine <=> [Enzyme]-S-sulfanylcysteine + L-Alanine (R07460, EC 2.8.1.7). Catalysed by cysteine desulfurase: U0034_02805, U0034_27430, U0034_27480, U0034_27945.
Reduced FMN => Dimethylbenzimidazole. Reduced FMN + Oxygen <=> Dimethylbenzimidazole + D-Erythrose 4-phosphate + H2O (R09083, EC 1.13.11.79). Catalysed by 5,6-dimethylbenzimidazole synthase: bluB (U0034_26140).
7,8-Dihydrobiopterin => Tetrahydrobiopterin. Tetrahydrobiopterin + NADP+ <=> 7,8-Dihydrobiopterin + NADPH + H+ (R11765, EC 1.5.1.3). Catalysed by dihydrofolate reductase: U0034_15700.
THF-polyglutamate <=> THF-polyglutamate. ATP + THF-polyglutamate(n) + L-Glutamate <=> ADP + Orthophosphate + THF-polyglutamate(n+1) (R04241, EC 6.3.2.17). Catalysed by dihydrofolate synthase / folylpolyglutamate synthase: folC.

Other genes on the map
U0034_23935: SCP2 sterol-binding domain-containing protein [K24843]

This pathway is Biosynthesis of cofactors - Trinickia caryophylli.
KEGG pathway tcar01240

Modules complete in this genome
Tetrahydrofolate biosynthesis, GTP => THF (M00126)
Adenine ribonucleotide biosynthesis, IMP => ADP,ATP (M00049)
Pyrimidine ribonucleotide biosynthesis, UMP => UDP/UTP,CDP/CTP (M00052)
NAD biosynthesis, aspartate => quinolinate => NAD (M00115)
Ubiquinone biosynthesis, prokaryotes, chorismate (+ polyprenyl-PP) => ubiquinol (M00117)
Glutathione biosynthesis, glutamate => glutathione (M00118)
Pantothenate biosynthesis, valine/L-aspartate => pantothenate (M00119)
Coenzyme A biosynthesis, pantothenate => CoA (M00120)
Heme biosynthesis, plants and bacteria, glutamate => heme (M00121)
Cobalamin biosynthesis, cobyrinate a,c-diamide => cobalamin (M00122)
Biotin biosynthesis, pimeloyl-ACP/CoA => biotin (M00123)
Lipoic acid biosynthesis, plants and bacteria, octanoyl-ACP => dihydrolipoyl-E2/H (M00881)
Molybdenum cofactor biosynthesis, GTP => molybdenum cofactor (M00880)
Ubiquinone biosynthesis, O2-independent, prokaryotes, chorismate (+ polyprenyl-PP) => ubiquinol (M00989)
